One subsystem of 192222.6 (emmamglass/ProbioticsAndWomensHealth), a genome-scale metabolic model of Campylobacter jejuni subsp. jejuni NCTC 11168 = ATCC 700819: 7 reactions and 7 genes.
The model file names no subsystems; reactions are grouped by the subsystem or pathway that their identifiers have in BiGG, VMH, KEGG or MetaCyc, so a group may be only a fragment of its pathway.
Gene identifiers with a prefix, such as cje:Cj1208, appear to be sequence matches in KEGG and can belong to other species.

1. 5-Formyltetrahydrofolate Cyclo-Ligase, EC 6.3.3.2
   5-Formyltetrahydrofolate + ATP -> 5-10-Methenyltetrahydrofolate + ADP + Phosphate  (cytosol)
   Genes: cje:Cj1208

2. Methenyltetrahydrofolate Cyclohydrolase, EC 3.5.4.9
   10-Formyltetrahydrofolate + H+ <-> H2O + 5-10-Methenyltetrahydrofolate  (cytosol)
   Genes: pbk:Back11_04660 or cje:Cj0855

3. Methylenetetrahydrofolate Dehydrogenase (Nadp+), EC 1.5.1.5
   NADPH + 5-10-Methenyltetrahydrofolate <-> NADP + 5-10-Methylenetetrahydrofolate  (cytosol)
   Genes: pbk:Back11_04660 or cje:Cj0855

4. 5-Methyltetrahydrofolate:Nad+ Oxidoreductase, EC 1.5.1.20
   NADH + H+ + 5-10-Methylenetetrahydrofolate <-> 5-Methyltetrahydrofolate + NAD  (cytosol)
   Genes: cje:Cj1202

5. 5,10-methylenetetrahydrofolate reductase (FADH)-(NADP), EC 1.5.1.20
   NADPH + H+ + 5-10-Methylenetetrahydrofolate <-> NADP + 5-Methyltetrahydrofolate  (cytosol)
   Genes: cje:Cj1202

6. N2-Formyl-N1-(5-phospho-D-ribosyl)glycinamide formyltransferase, EC 2.1.2.2
   2 H+ + Tetrahydrofolate + N-Formyl-GAR <-> GAR + H2O + 5-10-Methenyltetrahydrofolate  (cytosol)
   Genes: cje:Cj0187c

7. 10-Formyltetrahydrofolate:L-methionyl-tRNA N-formyltransferase, EC 2.1.2.9
   L-Methionyl-tRNA + 10-Formyltetrahydrofolate <-> N-Formylmethionyl-tRNA + H+ + Tetrahydrofolate  (cytosol)
   Genes: cje:Cj0098 or exm:U719_10860

Subsystem: One carbon pool by folate